Glyoxylate Metabolism in an organism or community that the file does not name
Subsystem of P3_A3 (Mvgnu/glyclact), a genome-scale metabolic model of an organism or community that the file does not name. It holds 4 reactions and 2 genes.
The model file names no subsystems; reactions are grouped by the subsystem or pathway that their identifiers have in BiGG, VMH, KEGG or MetaCyc, so a group may be only a fragment of its pathway.

reaction | equation | compartment | EC | gene rule | PMID
Dehydroglycine Hydratase | Dehydroglycine + H2O + H+ => Glyoxylate + Ammonium | cytosol | - | none (spontaneous) | -
Glycolate dehydrogenase (NAD) | Glyoxylate + H+ + NADH => Glycolate + NAD+ | cytosol | 1.1.1.26, 1.1.1.29, 1.1.1.79 | AGLDBDBL_00399 | -
Glycerate kinase | ATP + (R)-Glycerate => 3-Phospho-D-glycerate + ADP + H+ | cytosol | 2.7.1.31 | AGLDBDBL_01811 | -
OXACOAL | ATP + CoA + Oxalate <=> AMP + Oxalyl-CoA + Diphosphate | cytosol | 6.2.1.8 | - | -

Genes: AGLDBDBL_01811, AGLDBDBL_00399